Cardiolipin Biosynthesis CL(8:0/a-15:0/16:0/a-17:0) (SMP0359135)

Organism: Homo sapiens
Category: Metabolite Pathway / Metabolic

Description
Cardiolipin (CL) is an important component of the inner mitochondrial membrane where it constitutes about 20% of the total lipid composition. It is essential for the optimal function of numerous enzymes that are involved in mitochondrial energy metabolism (Wikipedia). Cardiolipin biosynthesis occurs mainly in the mitochondria, but there also exists an alternative synthesis route for CDP-diacylglycerol that takes place in the endoplasmic reticulum. This second route may supplement this pathway. All membrane-localized enzymes are coloured dark green in the image. First, dihydroxyacetone phosphate (or glycerone phosphate) from glycolysis is used by the cytosolic enzyme glycerol-3-phosphate dehydrogenase [NAD(+)] to synthesize sn-glycerol 3-phosphate. Second, the mitochondrial outer membrane enzyme glycerol-3-phosphate acyltransferase esterifies an acyl-group to the sn-1 position of sn-glycerol 3-phosphate to form 1-acyl-sn-glycerol 3-phosphate (lysophosphatidic acid or LPA). Third, the enzyme 1-acyl-sn-glycerol-3-phosphate acyltransferase converts LPA into phosphatidic acid (PA or 1,2-diacyl-sn-glycerol 3-phosphate) by esterifying an acyl-group to the sn-2 position of the glycerol backbone. PA is then transferred to the inner mitochondrial membrane to continue cardiolipin synthesis. Fourth, magnesium-dependent phosphatidate cytidylyltransferase catalyzes the conversion of PA into CDP-diacylglycerol. Fifth, CDP-diacylglycerol--glycerol-3-phosphate 3-phosphatidyltransferase synthesizes phosphatidylglycerophosphate (PGP). Sixth, phosphatidylglycerophosphatase and protein-tyrosine phosphatase dephosphorylates PGP to form phosphatidylglycerol (PG). Last, cardiolipin synthase catalyzes the synthesis of cardiolipin by transferring a phosphatidyl group from a second CDP-diacylglycerol to PG. It requires a divalent metal cation cofactor.

Reactions among these elements
1. Dihydroxyacetone phosphate + NADH => Glycerol 3-phosphate + NAD; catalysed by Glycerol-3-phosphate dehydrogenase [NAD(+)], cytoplasmic (GPD1)
2. Octanoyl-CoA + Glycerol 3-phosphate => Coenzyme A + LysoPA(8:0/0:0); catalysed by Glycerol-3-phosphate acyltransferase (GPAM)
3. LysoPA(8:0/0:0) + Anteisopentadecanoyl-CoA => Coenzyme A + PA(8:0/a-15:0); catalysed by 1-Acyl-sn-glycerol-3-phosphate acyltransferase epsilon

Proteins
Glycerol-3-phosphate dehydrogenase [NAD(+)], cytoplasmic (GPD1, P21695); 1-Acyl-sn-glycerol-3-phosphate acyltransferase epsilon (AGPAT5, Q9NUQ2); Phosphatidate cytidylyltransferase 2 (CDS2, O95674); CDP-diacylglycerol--glycerol-3-phosphate 3-phosphatidyltransferase, mitochondrial (PGS1, Q32NB8); Phosphatidylglycerophosphatase and protein-tyrosine phosphatase 1 (PTPMT1, Q8WUK0); Cardiolipin synthase (CRLS1, Q9UJA2); Glycerol-3-phosphate acyltransferase

Genes in the diagram
GPAM

Metabolites
Anteisopentadecanoyl-CoA; Coenzyme A; Cytidine monophosphate; Cytidine triphosphate; Dihydroxyacetone phosphate; Glycerol 3-phosphate; Hydrogen Ion; LysoPA(8:0/0:0); NAD; NADH; Octanoyl-CoA; PA(8:0/a-15:0); PG(16:0/16:0); Phosphate; Pyrophosphate; Water

References
PMID 16678169, PMID 21173190, PMID 22409430, PMID 16460752, PMID 24549054, PMID 7772607, PMID 14702039, PMID 17974005